Heme and Siroheme Biosynthesis in Vibrio cholerae O1 biovar El Tor str. N16961
Subsystem of Vibrio cholerae O1 biovar eltor str. N16961 SEED model (ModelSEED/ProjectNotebooks), a genome-scale metabolic model of Vibrio cholerae O1 biovar El Tor str. N16961. It holds 13 reactions and 11 genes.

reaction | equation | compartment | EC | gene rule | PMID
rxn02056: S-Adenosyl-L-methionine:uroporphyrin-III C-methyltransferase | 2 H+ + Siroheme <-> Sirohydrochlorin + Fe2+ | cytosol | 4.99.1.4 | peg.1348 | -
rxn02774: S-Adenosyl-L-methionine:uroporphyrin-III C-methyltransferase | NAD + Precorrin 2 <-> NADH + H+ + Sirohydrochlorin | cytosol | 1.3.1.76 | peg.1348 or peg.2530 | -
rxn00224: Protoporphyrin ferro-lyase | Protoporphyrin + Fe2+ <-> Heme + 2 H+ | cytosol | 4.99.1.1 | peg.4114 | -
rxn06591: L-glutamate-semialdehyde: NADP+ | NADPH + H+ + L-Glutamyl-tRNA-Glu <-> NADP + L-Glutamate1-semialdehyde + tRNA-Glu | cytosol | 1.2.1.70 | peg.2152 | -
rxn01629: (S)-4-Amino-5-oxopentanoate 4,5-aminomutase | 5-Aminolevulinate <-> L-Glutamate1-semialdehyde | cytosol | 5.4.3.8 | peg.616 | -
rxn00029: 5-Aminolevulinate hydro-lyase(adding 5-aminolevulinate and | 2 5-Aminolevulinate -> 2 H2O + H+ + Porphobilinogen | cytosol | 4.2.1.24 | peg.105 | -
rxn00060: Porphobilinogen ammonia-lyase (polymerizing) | H2O + 4 Porphobilinogen -> 4 NH3 + Hydroxymethylbilane | cytosol | 2.5.1.61 | peg.4266 | -
rxn02264: Hydroxymethylbilane hydro-lyase(cyclizing) | Hydroxymethylbilane <-> H2O + UroporphyrinogenIII | cytosol | 4.2.1.75 | peg.119 | -
rxn02288: Uroporphyrinogen-III carboxy-lyase | 4 H+ + UroporphyrinogenIII <-> 4 CO2 + CoproporphyrinogenIII | cytosol | 4.1.1.37 | peg.4289 | -
rxn02303: Coproporphyrinogen:oxygen oxidoreductase(decarboxylating) | O2 + 2 H+ + CoproporphyrinogenIII <-> 2 H2O + 2 CO2 + ProtoporphyrinogenIX | cytosol | 1.3.3.3 | peg.55 | -
rxn04704: coproporphyrinogen-III:S-adenosyl-L-methionine | 2 S-Adenosyl-L-methionine + CoproporphyrinogenIII <-> 2 CO2 + 2 L-Methionine + ProtoporphyrinogenIX + 2 5'-Deoxyadenosine | cytosol | 1.3.99.22 | peg.4308 | -
rxn02287: S-Adenosyl-L-methionine:uroporphyrin-III C-methyltransferase | 2 S-Adenosyl-L-methionine + UroporphyrinogenIII <-> 2 S-Adenosyl-homocysteine + 2 H+ + Precorrin 2 | cytosol | 2.1.1.107 | peg.2530 | -
rxn03384: Uroporphyrinogen I carboxy-lyase | 4 H+ + UroporphyrinogenI <-> 4 CO2 + CoproporphyrinogenI | cytosol | 4.1.1.37 | peg.4289 | -

Genes: peg.1348, peg.4289, peg.4266, peg.2152, peg.4114, peg.105, peg.119, peg.55, peg.2530, peg.4308, peg.616